One subsystem of model_saz_final (SophiaSantos/DesignOptimizationMicrobialCommunities), a genome-scale metabolic model of an organism or community that the file does not name: 7 reactions and 3 genes.

1. (2S)-2-Isopropyl-3-oxosuccinate => 4-Methyl-2-oxopentanoate + CO2, EC 1.1.1.85
   (2S)-2-Isopropyl-3-oxosuccinate -> CO2 + 4-Methyl-2-oxopentanoate  (cytoplasmic)
   Genes: leuB

2. 2,5-Diaminopyrimidine nucleoside triphosphate <=> 2,5-Diamino-6-(5'-triphosphoryl-3',4'-trihydroxy-2'-oxopentyl)-amino-4-oxopyrimidine, EC 3.5.4.16
   2,5-Diaminopyrimidine nucleoside triphosphate <-> 2,5-Diamino-6-(5'-triphosphoryl-3',4'-trihydroxy-2'-oxopentyl)-amino-4-oxopyrimidine  (cytoplasmic)
   Genes: folE

3. 7,8-Dihydroneopterin 3'-triphosphate + H2O => 2,5-Diamino-6-(5'-triphosphoryl-3',4'-trihydroxy-2'-oxopentyl)-amino-4-oxopyrimidine, EC 3.5.4.16
   2,5-Diamino-6-(5'-triphosphoryl-3',4'-trihydroxy-2'-oxopentyl)-amino-4-oxopyrimidine -> H2O + 7,8-Dihydroneopterin 3'-triphosphate  (cytoplasmic)
   Genes: folE

4. Iminoglycine + H2O => Glyoxylate + Ammonia
   Iminoglycine + H2O -> Glyoxylate + Ammonia  (cytoplasmic)

5. 4-Aminobutyraldehyde <=> 1-Pyrroline + H2O, EC 2.6.1.82
   4-Aminobutyraldehyde <-> 1-Pyrroline + H2O  (cytoplasmic)
   Genes: SULAZ_0736

6. Ammonia + HCO3- <=> Carbamate + H2O
   Ammonia + HCO3- + H+ <-> Carbamate + H2O  (cytoplasmic)

7. Carbamate => Ammonia + CO2, EC 4.2.1.104, 3.5.1.110
   Carbamate -> Ammonia + CO2  (cytoplasmic)

Genes: leuB, folE, SULAZ_0736

Subsystem: Spontaneous